De Novo Triacylglycerol Biosynthesis TG(10:0/i-13:0/i-18:0) (SMP0105153, PW106194)

Organism: Rattus norvegicus
Category: Metabolic

Summary
A triglyceride (TG, triacylglycerol, TAG, or triacylglyceride) is an ester derived from glycerol and three fatty acids. Triglycerides are the main constituents of body fat in humans and other animals, as well as vegetable fat. They are also present in the blood to enable the bidirectional transference of adipose fat and blood glucose from the liver, and are a major component of human skin oils (Wikipedia). De novo biosynthesis of triglycerides is also known as the phosphatidic acid pathway, and it is mainly associated with the liver and adipose tissue. All membrane-localized enzymes are coloured dark green in the image. First, dihydroxyacetone phosphate (or glycerone phosphate) from glycolysis is used by the cytosolic enzyme glycerol-3-phosphate dehydrogenase [NAD(+)] to synthesize sn-glycerol 3-phosphate. Second, the mitochondrial outer membrane enzyme glycerol-3-phosphate acyltransferase esterifies an acyl-group to the sn-1 position of sn-glycerol 3-phosphate to form 1-acyl-sn-glycerol 3-phosphate (lysophosphatidic acid or LPA). The next three steps are localized to the endoplasmic reticulum membrane. The enzyme 1-acyl-sn-glycerol-3-phosphate acyltransferase converts LPA into phosphatidic acid (1,2-diacyl-sn-glycerol 3-phosphate) by esterifying an acyl-group to the sn-2 position of the glycerol backbone. Next, magnesium-dependent phosphatidate phosphatase catalyzes the conversion of phosphatidic acid into diacylglycerol. Last, the enzyme diacylglycerol O-acyltransferase synthesizes triacylglycerol from diacylglycerol and a fatty acyl-CoA.

Proteins
Glycerol-3-phosphate dehydrogenase [NAD(+)] (Gpd1l, D3ZAP9); Glycerol-3-phosphate acyltransferase 2, mitochondrial (Gpat2, D3ZI76); 1-acylglycerol-3-phosphate O-acyltransferase 1; Lipin 2; Diacylglycerol O-acyltransferase 1 (Dgat1, Q9ERM3)

Metabolites
Coenzyme A; DG(10:0/i-13:0/0:0); Decanoyl-CoA; Dihydroxyacetone phosphate; Glycerol 3-phosphate; Hydrogen Ion; Isooctadecanoyl-CoA; Isotridecanoyl-CoA; LPA(10:0/0:0); NAD; NADH; PA(10:0/i-13:0); Phosphate; TG(10:0/i-13:0/i-18:0); Water

Reactions and transport
1. NADH + Dihydroxyacetone phosphate + Hydrogen Ion => NAD + Glycerol 3-phosphate; catalysed by Glycerol-3-phosphate dehydrogenase [NAD(+)], cytoplasmic (Gpd1l)
2. Decanoyl-CoA + Glycerol 3-phosphate => Coenzyme A + LPA(10:0/0:0); catalysed by Glycerol-3-phosphate acyltransferase 2, mitochondrial (Gpat2)
3. Transport: LPA(10:0/0:0) [Mitochondrial Outer Membrane] => LPA(10:0/0:0) [Endoplasmic Reticulum Membrane]
4. LPA(10:0/0:0) + Isotridecanoyl-CoA => Coenzyme A + PA(10:0/i-13:0); catalysed by 1-acylglycerol-3-phosphate O-acyltransferase 1
5. Water + PA(10:0/i-13:0) => DG(10:0/i-13:0/0:0) + Phosphate; catalysed by Lipin 2
6. DG(10:0/i-13:0/0:0) + Isooctadecanoyl-CoA => Coenzyme A + TG(10:0/i-13:0/i-18:0); catalysed by Diacylglycerol O-acyltransferase (Dgat1)

Linked pathways
Glycolysis via Dihydroxyacetone phosphate